A KEGG organism pathway
Organism: Croceiramulus getboli (Prokaryotes > Bacteria > Bacteroidota > Croceiramulus)
Derived from the reference map by orthology, which does not show that the pathway is active here.
Only part of this genome's gene assignments is listed here.

[Reactions]
- D-Fructose 6-phosphate => D-Glucosamine 6-phosphate. L-Glutamine + D-Fructose 6-phosphate <=> L-Glutamate + D-Glucosamine 6-phosphate (R00768, EC 2.6.1.16). Catalysed by glutamine---fructose-6-phosphate transaminase (isomerizing): glmS (P8624_06030).
- UDP-N-acetyl-alpha-D-glucosamine => UDP-N-acetyl-3-(1-carboxyvinyl)-D-glucosamine. Phosphoenolpyruvate + UDP-N-acetyl-alpha-D-glucosamine <=> UDP-N-acetyl-3-(1-carboxyvinyl)-D-glucosamine + Orthophosphate (R00660, EC 2.5.1.7). Catalysed by UDP-N-acetylglucosamine 1-carboxyvinyltransferase: murA (P8624_12935).
- UDP-glucose <=> UDP-alpha-D-galactose (R00291, EC 5.1.3.2). Catalysed by UDP-glucose 4-epimerase: galE (P8624_12315).

The pathway described above: Biosynthesis of nucleotide sugars - Croceiramulus getboli
KEGG pathway cget01250
Class: Pathway map
